Lactobacillus reuteri strain I49 (Tjmoutinho/Lactobacillus): Exchange and demand reactions
Organism: Limosilactobacillus reuteri
83 reactions.

Boundary reactions, extracellular, both ways: Urea; H+; L-methionine R-oxide; Pb; Glycine; Salicin; Cd2+; GLUM; D-Fructose; H2O; L-Glutamate; Na+; Cu2+; Glycerol-3-phosphate; L-Arabinose; D-Mannitol; GLCN; NH3; L-Arginine; Ornithine; Fe2+; Maltose; Glycerol; Phosphate; L-Methionine; Zn2+; D-Glucose; Sucrose; Dulcose; D-Serine; GABA; L-Serine; Xylose; D-Methionine; N-Acetyl-D-glucosamine; Ursin; XAN; Riboflavin; Sorbitol; D-Alanine; Galactose; Cytosine; Mg; L-Malate; D-Mannose; L-Lysine; fe3; Mn2+; Co2+; L-Methionine S-oxide; Cl-; 2-Oxoglutarate; Hg2+; TRHL; HYXN; BIOT; O2; Uracil; L-Glutamine; K+; Thiamin; CELB; CO2; ocdca; Guanosine; 4-Hydroxybenzoate; L-Phenylalanine; L-Valine; Sulfate; L-Leucine; Heme; S-Ribosylhomocysteine; L-Tyrosine; L-Histidine; Spermidine; Ca2+; L-Tryptophan; L-Isoleucine; NADP; Folate; Menaquinone 7; CoA.

Boundary reactions, cytosol, both ways: Biomass.